EMBL GEMs Bacillus simplex SH B26: Nucleotides and nucleic acids
Organism: Bacillus simplex SH B26
13 reactions and 8 genes.
The model file names no subsystems; reactions are grouped by the subsystem or pathway that their identifiers have in BiGG, VMH, KEGG or MetaCyc, so a group may be only a fragment of its pathway.

1. 3  nucleotidase  3  AMP (3NUCLE1), EC 3.1.3.6
   H2O + 3'-AMP -> Adenosine + Phosphate  (cytosol)
   Genes: WP_081109040.1

2. 3  nucleotidase  3  UMP (3NUCLE2), EC 3.1.3.6
   H2O + 3'-UMP -> Phosphate + Uridine  (cytosol)
   Genes: WP_081109040.1

3. 3  nucleotidase  3  cMP (3NUCLE3), EC 3.1.3.6
   H2O + 3'-cmp -> Cytidine + Phosphate  (cytosol)
   Genes: WP_081109040.1

4. 3  nucleotidase  guanosine 3  phosphate (3NUCLE4), EC 3.1.3.6
   H2O + 3'-GMP -> Guanosine + Phosphate  (cytosol)
   Genes: WP_081109040.1

5. Deoxycytidine kinase (ADADir), EC 2.7.1.145, 2.7.1.213, 2.7.1.74
   ATP + Deoxycytidine -> ADP + DCMP + H+  (cytosol)
   Genes: WP_061440306.1

6. NAD kinase  GTP (NADK1), EC 2.7.1.23
   GTP + NAD+ -> GDP + H+ + NADP+  (cytosol)
   Genes: WP_061462109.1

7. NAD kinase  dATP (NADK2), EC 2.7.1.23
   DATP + NAD+ -> DADP + H+ + NADP+  (cytosol)
   Genes: WP_061462109.1

8. NAD kinase  dGTP (NADK3), EC 2.7.1.23
   DGTP + NAD+ -> DGDP + H+ + NADP+  (cytosol)
   Genes: WP_061462109.1

9. NAD kinase  dCTP (NADK4), EC 2.7.1.23
   DCTP + NAD+ -> DCDP + H+ + NADP+  (cytosol)
   Genes: WP_061462109.1

10. NAD kinase  dTTP (NADK5), EC 2.7.1.23
   DTTP + NAD+ -> DTDP + H+ + NADP+  (cytosol)
   Genes: WP_061462109.1

11. Phosphoribosylformylglycinamidine synthase (PRFGS_1), EC 6.3.5.3
   ATP + N2-Formyl-N1-(5-phospho-D-ribosyl)glycinamide + L-Glutamine + H2O -> ADP + 2-(Formamido)-N1-(5-phospho-D-ribosyl)acetamidine + L-Glutamate + 2 H+ + Phosphate  (cytosol)
   Genes: WP_034306118.1 and WP_061461269.1 and WP_061461270.1

12. Phosphoribosylaminoimidazole synthetase (PRAIS_1), EC 6.3.3.1
   ATP + 2-(Formamido)-N1-(5-phospho-D-ribosyl)acetamidine -> ADP + 5-amino-1-(5-phospho-D-ribosyl)imidazole + H+ + Phosphate  (cytosol)
   Genes: WP_061461272.1

13. Uricase (URIC), EC 1.7.3.3
   2 H2O + O2 + Urate -> Allantoin + CO2 + Hydrogen peroxide  (cytosol)
   Genes: WP_081108705.1